One subsystem of AH_model (Danielmoraisg/Master-degree), a genome-scale metabolic model of an organism or community that the file does not name: 760 reactions and 262 genes (part 8 of 8).

668. T02790 3508 0 0 0 0 C7 (1.0Fattyacid(CYTO)+1.0ATP(CYTO)+1.0H2O(CYTO)=>1.0Fattyacid(EXTR)+1.0Orthophosphate(CYTO)+1.0ADP(CYTO))
   C00162_Fatty acid [cytoplasmic] + C00002_ATP [cytoplasmic] + C00001 [cytoplasmic] -> C00162_Fatty acid [extracellular] + C00009_Orthophosphate [cytoplasmic] + C00008_ADP [cytoplasmic]
   Genes: DNF3_KLULA_DRS2_KLLA0E01651g or DRS2_KLULA_KLLA0A04015g or NEO1_KLULA_ALA2_KLLA0C08393g or SPF1_KLULA_KLLA0E22265g or YPK9_KLULA_KLLA0B08217g

669. T02577 465 0 0 0 0 C7 (1.0sn-glycero-3-Phosphocholine(CYTO)+1.0ATP(CYTO)+1.0H2O(CYTO)=>1.0sn-glycero-3-Phosphocholine(EXTR)+1.0Orthophosphate(CYTO)+1.0ADP(CYTO))
   C00670_sn-glycero-3-Phosphocholine [cytoplasmic] + C00002_ATP [cytoplasmic] + C00001 [cytoplasmic] -> C00670_sn-glycero-3-Phosphocholine [extracellular] + C00009_Orthophosphate [cytoplasmic] + C00008_ADP [cytoplasmic]
   Genes: SPF1_KLULA_KLLA0E22265g or YPK9_KLULA_KLLA0B08217g

670. T02577 416 0 0 0 0 C7 (1.0N6,N6,N6-Trimethyl-L-lysine(CYTO)+1.0ATP(CYTO)+1.0H2O(CYTO)=>1.0N6,N6,N6-Trimethyl-L-lysine(EXTR)+1.0Orthophosphate(CYTO)+1.0ADP(CYTO))
   C03793_N6,N6,N6-Trimethyl-L-lysine [cytoplasmic] + C00002_ATP [cytoplasmic] + C00001 [cytoplasmic] -> C03793_N6,N6,N6-Trimethyl-L-lysine [extracellular] + C00009_Orthophosphate [cytoplasmic] + C00008_ADP [cytoplasmic]
   Genes: SPF1_KLULA_KLLA0E22265g or YPK9_KLULA_KLLA0B08217g

671. T02577 317 0 0 0 0 C7 (1.0ATP(CYTO)+1.0H2O(CYTO)+1.0O-Acetylcarnitine(CYTO)=>1.0Orthophosphate(CYTO)+1.0ADP(CYTO)+1.0O-Acetylcarnitine(EXTR))
   C00002_ATP [cytoplasmic] + C00001 [cytoplasmic] + C02571_O-Acetylcarnitine [cytoplasmic] -> C00009_Orthophosphate [cytoplasmic] + C00008_ADP [cytoplasmic] + C02571_O-Acetylcarnitine [extracellular]
   Genes: SPF1_KLULA_KLLA0E22265g or YPK9_KLULA_KLLA0B08217g

672. T00016 2693 C9 (1.0O-Acetylcarnitine(CYTO)<=>1.0O-Acetylcarnitine(EXTR))
   C02571_O-Acetylcarnitine [cytoplasmic] <-> C02571_O-Acetylcarnitine [extracellular]
   Genes: GRP78_KLLA0D09559g or KLLA0E24157g

673. T02631 524 0 0 0 0 C7 (1.05-(2-Hydroxyethyl)-4-methylthiazole(CYTO)+1.0ATP(CYTO)+1.0H2O(CYTO)=>1.05-(2-Hydroxyethyl)-4-methylthiazole(EXTR)+1.0Orthophosphate(CYTO)+1.0ADP(CYTO))
   C04294_5-(2-Hydroxyethyl)-4-methylthiazole [cytoplasmic] + C00002_ATP [cytoplasmic] + C00001 [cytoplasmic] -> C04294_5-(2-Hydroxyethyl)-4-methylthiazole [extracellular] + C00009_Orthophosphate [cytoplasmic] + C00008_ADP [cytoplasmic]
   Genes: KLLA0D03476g or KLLA0D04059g or KLLA0F21692g or MDL2_KLULA_KLLA0D00748g or STE6_KLULA_KLLA0B14256g or YBT1_KLULA_KLLA0E00529g or YCF1_KLULA_KLLA0F20075g

674. T02631 523 0 0 0 0 C7 (1.04-Methyl-5-(2-phosphoethyl)-thiazole(CYTO)+1.0ATP(CYTO)+1.0H2O(CYTO)=>1.04-Methyl-5-(2-phosphoethyl)-thiazole(EXTR)+1.0Orthophosphate(CYTO)+1.0ADP(CYTO))
   C04327_4-Methyl-5-(2-phosphoethyl)-thiazole [cytoplasmic] + C00002_ATP [cytoplasmic] + C00001 [cytoplasmic] -> C04327_4-Methyl-5-(2-phosphoethyl)-thiazole [extracellular] + C00009_Orthophosphate [cytoplasmic] + C00008_ADP [cytoplasmic]
   Genes: KLLA0D03476g or KLLA0D04059g or KLLA0F21692g or MDL2_KLULA_KLLA0D00748g or STE6_KLULA_KLLA0B14256g or YBT1_KLULA_KLLA0E00529g or YCF1_KLULA_KLLA0F20075g

675. T02790 2912 0 0 0 0 C7 (1.0VitaminD3(CYTO)+1.0ATP(CYTO)+1.0H2O(CYTO)=>1.0VitaminD3(EXTR)+1.0Orthophosphate(CYTO)+1.0ADP(CYTO))
   C05443_Vitamin D3 [cytoplasmic] + C00002_ATP [cytoplasmic] + C00001 [cytoplasmic] -> C05443_Vitamin D3 [extracellular] + C00009_Orthophosphate [cytoplasmic] + C00008_ADP [cytoplasmic]
   Genes: DNF3_KLULA_DRS2_KLLA0E01651g or DRS2_KLULA_KLLA0A04015g or NEO1_KLULA_ALA2_KLLA0C08393g or SPF1_KLULA_KLLA0E22265g or YPK9_KLULA_KLLA0B08217g

676. T02790 2903 0 0 0 0 C7 (1.0Geranylgeranyldiphosphate(CYTO)+1.0ATP(CYTO)+1.0H2O(CYTO)=>1.0Geranylgeranyldiphosphate(EXTR)+1.0Orthophosphate(CYTO)+1.0ADP(CYTO))
   C00353_Geranylgeranyl diphosphate [cytoplasmic] + C00002_ATP [cytoplasmic] + C00001 [cytoplasmic] -> C00353_Geranylgeranyl diphosphate [extracellular] + C00009_Orthophosphate [cytoplasmic] + C00008_ADP [cytoplasmic]
   Genes: DNF3_KLULA_DRS2_KLLA0E01651g or DRS2_KLULA_KLLA0A04015g or NEO1_KLULA_ALA2_KLLA0C08393g or SPF1_KLULA_KLLA0E22265g or YPK9_KLULA_KLLA0B08217g

677. T02790 2887 0 0 0 0 C7 (1.0Ceramide1-phosphate(CYTO)+1.0ATP(CYTO)+1.0H2O(CYTO)=>1.0Ceramide1-phosphate(EXTR)+1.0Orthophosphate(CYTO)+1.0ADP(CYTO))
   C02960_Ceramide 1-phosphate [cytoplasmic] + C00002_ATP [cytoplasmic] + C00001 [cytoplasmic] -> C02960_Ceramide 1-phosphate [extracellular] + C00009_Orthophosphate [cytoplasmic] + C00008_ADP [cytoplasmic]
   Genes: DNF3_KLULA_DRS2_KLLA0E01651g or DRS2_KLULA_KLLA0A04015g or NEO1_KLULA_ALA2_KLLA0C08393g or SPF1_KLULA_KLLA0E22265g or YPK9_KLULA_KLLA0B08217g

678. T02631 462 0 0 0 0 C7 (1.0Thiamine(CYTO)+1.0ATP(CYTO)+1.0H2O(CYTO)=>1.0Thiamine(EXTR)+1.0Orthophosphate(CYTO)+1.0ADP(CYTO))
   C00378_Thiamine [cytoplasmic] + C00002_ATP [cytoplasmic] + C00001 [cytoplasmic] -> C00378_Thiamine [extracellular] + C00009_Orthophosphate [cytoplasmic] + C00008_ADP [cytoplasmic]
   Genes: KLLA0D03476g or KLLA0D04059g or KLLA0F21692g or MDL2_KLULA_KLLA0D00748g or STE6_KLULA_KLLA0B14256g or YBT1_KLULA_KLLA0E00529g or YCF1_KLULA_KLLA0F20075g

679. T02790 301 0 0 0 0 C7 (1.02-Acyl-sn-glycero-3-phosphoethanolamine(CYTO)+1.0ATP(CYTO)+1.0H2O(CYTO)=>1.02-Acyl-sn-glycero-3-phosphoethanolamine(EXTR)+1.0Orthophosphate(CYTO)+1.0ADP(CYTO))
   C05973_2-Acyl-sn-glycero-3-phosphoethanolamine [cytoplasmic] + C00002_ATP [cytoplasmic] + C00001 [cytoplasmic] -> C05973_2-Acyl-sn-glycero-3-phosphoethanolamine [extracellular] + C00009_Orthophosphate [cytoplasmic] + C00008_ADP [cytoplasmic]
   Genes: DNF3_KLULA_DRS2_KLLA0E01651g or DRS2_KLULA_KLLA0A04015g or NEO1_KLULA_ALA2_KLLA0C08393g or SPF1_KLULA_KLLA0E22265g or YPK9_KLULA_KLLA0B08217g

680. T02631 463 0 0 0 0 C7 (1.0D-erythro-1-(Imidazol-4-yl)glycerol3-phosphate(CYTO)+1.0ATP(CYTO)+1.0H2O(CYTO)=>1.0D-erythro-1-(Imidazol-4-yl)glycerol3-phosphate(EXTR)+1.0Orthophosphate(CYTO)+1.0ADP(CYTO))
   C04666_D-erythro-1-(Imidazol-4-yl)glycerol 3-phosphate [cytoplasmic] + C00002_ATP [cytoplasmic] + C00001 [cytoplasmic] -> C04666_D-erythro-1-(Imidazol-4-yl)glycerol 3-phosphate [extracellular] + C00009_Orthophosphate [cytoplasmic] + C00008_ADP [cytoplasmic]
   Genes: KLLA0D03476g or KLLA0D04059g or KLLA0F21692g or MDL2_KLULA_KLLA0D00748g or STE6_KLULA_KLLA0B14256g or YBT1_KLULA_KLLA0E00529g or YCF1_KLULA_KLLA0F20075g

681. T02631 468 0 0 0 0 C7 (1.03-(Imidazol-4-yl)-2-oxopropylphosphate(CYTO)+1.0ATP(CYTO)+1.0H2O(CYTO)=>1.03-(Imidazol-4-yl)-2-oxopropylphosphate(EXTR)+1.0Orthophosphate(CYTO)+1.0ADP(CYTO))
   C01267_3-(Imidazol-4-yl)-2-oxopropyl phosphate [cytoplasmic] + C00002_ATP [cytoplasmic] + C00001 [cytoplasmic] -> C01267_3-(Imidazol-4-yl)-2-oxopropyl phosphate [extracellular] + C00009_Orthophosphate [cytoplasmic] + C00008_ADP [cytoplasmic]
   Genes: KLLA0D03476g or KLLA0D04059g or KLLA0F21692g or MDL2_KLULA_KLLA0D00748g or STE6_KLULA_KLLA0B14256g or YBT1_KLULA_KLLA0E00529g or YCF1_KLULA_KLLA0F20075g

682. T02790 2057 0 0 0 0 C7 (1.0Triacylglycerol(CYTO)+1.0ATP(CYTO)+1.0H2O(CYTO)=>1.0Triacylglycerol(EXTR)+1.0Orthophosphate(CYTO)+1.0ADP(CYTO))
   C00422_Triacylglycerol [cytoplasmic] + C00002_ATP [cytoplasmic] + C00001 [cytoplasmic] -> C00422_Triacylglycerol [extracellular] + C00009_Orthophosphate [cytoplasmic] + C00008_ADP [cytoplasmic]
   Genes: DNF3_KLULA_DRS2_KLLA0E01651g or DRS2_KLULA_KLLA0A04015g or NEO1_KLULA_ALA2_KLLA0C08393g or SPF1_KLULA_KLLA0E22265g or YPK9_KLULA_KLLA0B08217g

683. T02631 563 0 0 0 0 C7 (1.0Methylimidazoleaceticacid(CYTO)+1.0ATP(CYTO)+1.0H2O(CYTO)=>1.0Methylimidazoleaceticacid(EXTR)+1.0Orthophosphate(CYTO)+1.0ADP(CYTO))
   C05828_Methylimidazoleacetic acid [cytoplasmic] + C00002_ATP [cytoplasmic] + C00001 [cytoplasmic] -> C05828_Methylimidazoleacetic acid [extracellular] + C00009_Orthophosphate [cytoplasmic] + C00008_ADP [cytoplasmic]
   Genes: KLLA0D03476g or KLLA0D04059g or KLLA0D04554g or KLLA0F21692g or MDL2_KLULA_KLLA0D00748g or STE6_KLULA_KLLA0B14256g or YBT1_KLULA_KLLA0E00529g or YCF1_KLULA_KLLA0F20075g

684. T02699 0 0 601 0 0 C7 (1.0Methylimidazoleaceticacid(EXTR)+1.0ATP(CYTO)+1.0H2O(CYTO)=>1.0Methylimidazoleaceticacid(CYTO)+1.0Orthophosphate(CYTO)+1.0ADP(CYTO))
   C05828_Methylimidazoleacetic acid [extracellular] + C00002_ATP [cytoplasmic] + C00001 [cytoplasmic] -> C05828_Methylimidazoleacetic acid [cytoplasmic] + C00009_Orthophosphate [cytoplasmic] + C00008_ADP [cytoplasmic]
   Genes: KLLA0D03476g

685. T02958 0 0 77 0 0 C7 (1.0ATP(CYTO)+1.0H2O(CYTO)+1.03-Oxohexadecanoyl-[acp](EXTR)=>1.0Orthophosphate(CYTO)+1.0ADP(CYTO)+1.03-Oxohexadecanoyl-[acp](CYTO))
   C00002_ATP [cytoplasmic] + C00001 [cytoplasmic] + C05762_3-Oxohexadecanoyl-[acp] [extracellular] -> C00009_Orthophosphate [cytoplasmic] + C00008_ADP [cytoplasmic] + C05762_3-Oxohexadecanoyl-[acp] [cytoplasmic]
   Genes: HRD1_KLULA_KLLA0C05874g or KLLA0B01650g or KLLA0C16665g or KLLA0E23277g

686. T00131 77 C7 (1.03-Oxohexadecanoyl-[acp](CYTO)<=>1.03-Oxohexadecanoyl-[acp](EXTR))
   C05762_3-Oxohexadecanoyl-[acp] [cytoplasmic] <-> C05762_3-Oxohexadecanoyl-[acp] [extracellular]
   Genes: KLLA0B01760g or KLLA0D15939g or KLLA0D16280g or KLLA0F15642g

687. T02494 0 0 77 0 0 C9 (1.0ATP(EXTR)+1.0H2O(EXTR)+1.03-Oxohexadecanoyl-[acp](EXTR)=>1.0Orthophosphate(EXTR)+1.0ADP(EXTR)+1.03-Oxohexadecanoyl-[acp](CYTO))
   C00002_ATP [extracellular] + C00001 [extracellular] + C05762_3-Oxohexadecanoyl-[acp] [extracellular] -> C00009_Orthophosphate [extracellular] + C00008_ADP [extracellular] + C05762_3-Oxohexadecanoyl-[acp] [cytoplasmic]
   Genes: ATP18_KLULA_KLLA0B04400g or KLLA0A05841g or KLLA0B03091g or KLLA0B05786g or KLLA0B11187g or KLLA0C09823g or KLLA0C11957g or KLLA0C15587g or KLLA0D08536g or KLLA0E01145g or KLLA0E02025g or KLLA0E11705g or KLLA0E19823g or KLLA0E24553g or KLLA0F02057g or KLLA0F26829g or SDH4_KLULA_KLLA0D18117g or TIM18_KLULA_KLLA0F25080g

688. T02059 77 C7 (1.03-Oxohexadecanoyl-[acp](CYTO)=>1.03-Oxohexadecanoyl-[acp](EXTR))
   C05762_3-Oxohexadecanoyl-[acp] [cytoplasmic] -> C05762_3-Oxohexadecanoyl-[acp] [extracellular]
   Genes: KLLA0E00925g

689. T02494 0 0 77 0 0 C7 (1.0ATP(CYTO)+1.0H2O(CYTO)+1.03-Oxohexadecanoyl-[acp](CYTO)=>1.0Orthophosphate(CYTO)+1.0ADP(CYTO)+1.03-Oxohexadecanoyl-[acp](EXTR))
   C00002_ATP [cytoplasmic] + C00001 [cytoplasmic] + C05762_3-Oxohexadecanoyl-[acp] [cytoplasmic] -> C00009_Orthophosphate [cytoplasmic] + C00008_ADP [cytoplasmic] + C05762_3-Oxohexadecanoyl-[acp] [extracellular]
   Genes: ATP18_KLULA_KLLA0B04400g or COX7_KLULA_KLLA0B08712g or KLLA0A05841g or KLLA0B03091g or KLLA0B05786g or KLLA0B11187g or KLLA0C09823g or KLLA0C11957g or KLLA0C15587g or KLLA0D08536g or KLLA0E01145g or KLLA0E02025g or KLLA0E11705g or KLLA0E19823g or KLLA0E24553g or KLLA0F02057g or KLLA0F26829g or SDH4_KLULA_KLLA0D18117g or TIM18_KLULA_KLLA0F25080g

690. T02790 2247 0 0 0 0 C7 (1.0D-Galactosyl-N-acetyl-D-galactosaminyl-(N-acetylneuraminyl)-D-galactosyl-D-glucosylceramide(CYTO)+1.0ATP(CYTO)+1.0H2O(CYTO)=>1.0D-Galactosyl-N-acetyl-D-galactosaminyl-(N-acetylneuraminyl)-D-galactosyl-D-glucosylceramide(EXTR)+1.0Orthophosphate(CYTO)+1.0ADP(CYTO))
   C04911_D-Galactosyl-N-acetyl-D-galactosaminyl-(N-acetylneuraminyl)-D-galactosyl-D-glucosylceramide [cytoplasmic] + C00002_ATP [cytoplasmic] + C00001 [cytoplasmic] -> C04911_D-Galactosyl-N-acetyl-D-galactosaminyl-(N-acetylneuraminyl)-D-galactosyl-D-glucosylceramide [extracellular] + C00009_Orthophosphate [cytoplasmic] + C00008_ADP [cytoplasmic]
   Genes: DNF3_KLULA_DRS2_KLLA0E01651g or DRS2_KLULA_KLLA0A04015g or NEO1_KLULA_ALA2_KLLA0C08393g or SPF1_KLULA_KLLA0E22265g or YPK9_KLULA_KLLA0B08217g

691. T01918 261 C9 (1.0ATP(EXTR)<=>1.0ATP(CYTO))
   C00002_ATP [extracellular] <-> C00002_ATP [cytoplasmic]
   Genes: GRP78_KLLA0D09559g or KLLA0E15423g or KLLA0F15862g

692. T02631 433 0 0 0 0 C7 (1.0L-Histidinol(CYTO)+1.0ATP(CYTO)+1.0H2O(CYTO)=>1.0L-Histidinol(EXTR)+1.0Orthophosphate(CYTO)+1.0ADP(CYTO))
   C00860_L-Histidinol [cytoplasmic] + C00002_ATP [cytoplasmic] + C00001 [cytoplasmic] -> C00860_L-Histidinol [extracellular] + C00009_Orthophosphate [cytoplasmic] + C00008_ADP [cytoplasmic]
   Genes: KLLA0D03476g or KLLA0D04059g or KLLA0F21692g or MDL2_KLULA_KLLA0D00748g or STE6_KLULA_KLLA0B14256g or YBT1_KLULA_KLLA0E00529g or YCF1_KLULA_KLLA0F20075g

693. T02631 429 0 0 0 0 C7 (1.0ATP(CYTO)+1.0H2O(CYTO)+1.0Histamine(CYTO)=>1.0Orthophosphate(CYTO)+1.0ADP(CYTO)+1.0Histamine(EXTR))
   C00002_ATP [cytoplasmic] + C00001 [cytoplasmic] + C00388_Histamine [cytoplasmic] -> C00009_Orthophosphate [cytoplasmic] + C00008_ADP [cytoplasmic] + C00388_Histamine [extracellular]
   Genes: KLLA0D03476g or KLLA0D04059g or KLLA0F21692g or MDL2_KLULA_KLLA0D00748g or STE6_KLULA_KLLA0B14256g or YBT1_KLULA_KLLA0E00529g or YCF1_KLULA_KLLA0F20075g

694. T02790 2221 0 0 0 0 C7 (1.0Lanosterol(CYTO)+1.0ATP(CYTO)+1.0H2O(CYTO)=>1.0Lanosterol(EXTR)+1.0Orthophosphate(CYTO)+1.0ADP(CYTO))
   C01724_Lanosterol [cytoplasmic] + C00002_ATP [cytoplasmic] + C00001 [cytoplasmic] -> C01724_Lanosterol [extracellular] + C00009_Orthophosphate [cytoplasmic] + C00008_ADP [cytoplasmic]
   Genes: DNF3_KLULA_DRS2_KLLA0E01651g or DRS2_KLULA_KLLA0A04015g or NEO1_KLULA_ALA2_KLLA0C08393g or SPF1_KLULA_KLLA0E22265g or YPK9_KLULA_KLLA0B08217g

695. T02699 0 0 749 0 0 C7 (1.0ATP(CYTO)+1.0H2O(CYTO)+1.0Riboflavin(EXTR)=>1.0Orthophosphate(CYTO)+1.0ADP(CYTO)+1.0Riboflavin(CYTO))
   C00002_ATP [cytoplasmic] + C00001 [cytoplasmic] + C00255_Riboflavin [extracellular] -> C00009_Orthophosphate [cytoplasmic] + C00008_ADP [cytoplasmic] + C00255_Riboflavin [cytoplasmic]
   Genes: KLLA0D03476g

696. T02633 103 0 0 0 0 C7 (1.0Anthranilate(CYTO)+1.0ATP(CYTO)+1.0H2O(CYTO)=>1.0Anthranilate(EXTR)+1.0Orthophosphate(CYTO)+1.0ADP(CYTO))
   C00108_Anthranilate [cytoplasmic] + C00002_ATP [cytoplasmic] + C00001 [cytoplasmic] -> C00108_Anthranilate [extracellular] + C00009_Orthophosphate [cytoplasmic] + C00008_ADP [cytoplasmic]

697. T00821 45 C7 (1.0Anthranilate(EXTR)<=>1.0Anthranilate(CYTO))
   C00108_Anthranilate [extracellular] <-> C00108_Anthranilate [cytoplasmic]
   Genes: GRP78_KLLA0D09559g or KLLA0E01167g or KLLA0E15423g

698. T02790 3595 0 0 0 0 C7 (1.04,4-Dimethyl-5alpha-cholesta-8,14,24-trien-3beta-ol(CYTO)+1.0ATP(CYTO)+1.0H2O(CYTO)=>1.04,4-Dimethyl-5alpha-cholesta-8,14,24-trien-3beta-ol(EXTR)+1.0Orthophosphate(CYTO)+1.0ADP(CYTO))
   C11455_4,4-Dimethyl-5alpha-cholesta-8,14,24-trien-3beta-ol [cytoplasmic] + C00002_ATP [cytoplasmic] + C00001 [cytoplasmic] -> C11455_4,4-Dimethyl-5alpha-cholesta-8,14,24-trien-3beta-ol [extracellular] + C00009_Orthophosphate [cytoplasmic] + C00008_ADP [cytoplasmic]
   Genes: DNF3_KLULA_DRS2_KLLA0E01651g or DRS2_KLULA_KLLA0A04015g or NEO1_KLULA_ALA2_KLLA0C08393g or SPF1_KLULA_KLLA0E22265g or YPK9_KLULA_KLLA0B08217g

699. T02790 3597 0 0 0 0 C7 (1.0Obtusifoliol(CYTO)+1.0ATP(CYTO)+1.0H2O(CYTO)=>1.0Obtusifoliol(EXTR)+1.0Orthophosphate(CYTO)+1.0ADP(CYTO))
   C01943_Obtusifoliol [cytoplasmic] + C00002_ATP [cytoplasmic] + C00001 [cytoplasmic] -> C01943_Obtusifoliol [extracellular] + C00009_Orthophosphate [cytoplasmic] + C00008_ADP [cytoplasmic]
   Genes: DNF3_KLULA_DRS2_KLLA0E01651g or DRS2_KLULA_KLLA0A04015g or NEO1_KLULA_ALA2_KLLA0C08393g or SPF1_KLULA_KLLA0E22265g or YPK9_KLULA_KLLA0B08217g

700. T02790 3592 0 0 0 0 C7 (1.0Fecosterol(CYTO)+1.0ATP(CYTO)+1.0H2O(CYTO)=>1.0Fecosterol(EXTR)+1.0Orthophosphate(CYTO)+1.0ADP(CYTO))
   C04525_Fecosterol [cytoplasmic] + C00002_ATP [cytoplasmic] + C00001 [cytoplasmic] -> C04525_Fecosterol [extracellular] + C00009_Orthophosphate [cytoplasmic] + C00008_ADP [cytoplasmic]
   Genes: DNF3_KLULA_DRS2_KLLA0E01651g or DRS2_KLULA_KLLA0A04015g or NEO1_KLULA_ALA2_KLLA0C08393g or SPF1_KLULA_KLLA0E22265g or YPK9_KLULA_KLLA0B08217g

701. T02790 3561 0 0 0 0 C7 (1.03-Keto-4-methylzymosterol(CYTO)+1.0ATP(CYTO)+1.0H2O(CYTO)=>1.03-Keto-4-methylzymosterol(EXTR)+1.0Orthophosphate(CYTO)+1.0ADP(CYTO))
   C15816_3-Keto-4-methylzymosterol [cytoplasmic] + C00002_ATP [cytoplasmic] + C00001 [cytoplasmic] -> C15816_3-Keto-4-methylzymosterol [extracellular] + C00009_Orthophosphate [cytoplasmic] + C00008_ADP [cytoplasmic]
   Genes: DNF3_KLULA_DRS2_KLLA0E01651g or DRS2_KLULA_KLLA0A04015g or NEO1_KLULA_ALA2_KLLA0C08393g or SPF1_KLULA_KLLA0E22265g or YPK9_KLULA_KLLA0B08217g

702. T02790 366 0 0 0 0 C7 (1.0Retinal(CYTO)+1.0ATP(CYTO)+1.0H2O(CYTO)=>1.0Retinal(EXTR)+1.0Orthophosphate(CYTO)+1.0ADP(CYTO))
   C00376_Retinal [cytoplasmic] + C00002_ATP [cytoplasmic] + C00001 [cytoplasmic] -> C00376_Retinal [extracellular] + C00009_Orthophosphate [cytoplasmic] + C00008_ADP [cytoplasmic]
   Genes: DNF3_KLULA_DRS2_KLLA0E01651g or DRS2_KLULA_KLLA0A04015g or NEO1_KLULA_ALA2_KLLA0C08393g or SPF1_KLULA_KLLA0E22265g or YPK9_KLULA_KLLA0B08217g

703. T02631 350 0 0 0 0 C7 (1.0ATP(CYTO)+1.05-Amino-4-imidazolecarboxyamide(CYTO)+1.0H2O(CYTO)=>1.0Orthophosphate(CYTO)+1.0ADP(CYTO)+1.05-Amino-4-imidazolecarboxyamide(EXTR))
   C00002_ATP [cytoplasmic] + C04051_5-Amino-4-imidazolecarboxyamide [cytoplasmic] + C00001 [cytoplasmic] -> C00009_Orthophosphate [cytoplasmic] + C00008_ADP [cytoplasmic] + C04051_5-Amino-4-imidazolecarboxyamide [extracellular]
   Genes: KLLA0D03476g or KLLA0D04059g or KLLA0F21692g or MDL2_KLULA_KLLA0D00748g or STE6_KLULA_KLLA0B14256g or YBT1_KLULA_KLLA0E00529g or YCF1_KLULA_KLLA0F20075g

704. T02790 1021 0 0 0 0 C7 (1.01-Acyl-sn-glycero-3-phosphocholine(CYTO)+1.0ATP(CYTO)+1.0H2O(CYTO)=>1.01-Acyl-sn-glycero-3-phosphocholine(EXTR)+1.0Orthophosphate(CYTO)+1.0ADP(CYTO))
   C04230_1-Acyl-sn-glycero-3-phosphocholine [cytoplasmic] + C00002_ATP [cytoplasmic] + C00001 [cytoplasmic] -> C04230_1-Acyl-sn-glycero-3-phosphocholine [extracellular] + C00009_Orthophosphate [cytoplasmic] + C00008_ADP [cytoplasmic]
   Genes: DNF3_KLULA_DRS2_KLLA0E01651g or DRS2_KLULA_KLLA0A04015g or NEO1_KLULA_ALA2_KLLA0C08393g or SPF1_KLULA_KLLA0E22265g or YPK9_KLULA_KLLA0B08217g

705. T02790 1149 0 0 0 0 C7 (1.0Dodecanoicacid(CYTO)+1.0ATP(CYTO)+1.0H2O(CYTO)=>1.0Dodecanoicacid(EXTR)+1.0Orthophosphate(CYTO)+1.0ADP(CYTO))
   C02679_Dodecanoic acid [cytoplasmic] + C00002_ATP [cytoplasmic] + C00001 [cytoplasmic] -> C02679_Dodecanoic acid [extracellular] + C00009_Orthophosphate [cytoplasmic] + C00008_ADP [cytoplasmic]
   Genes: DNF3_KLULA_DRS2_KLLA0E01651g or DRS2_KLULA_KLLA0A04015g or NEO1_KLULA_ALA2_KLLA0C08393g or SPF1_KLULA_KLLA0E22265g or YPK9_KLULA_KLLA0B08217g

706. T00821 448 C7 (1.0Dodecanoicacid(EXTR)<=>1.0Dodecanoicacid(CYTO))
   C02679_Dodecanoic acid [extracellular] <-> C02679_Dodecanoic acid [cytoplasmic]
   Genes: GRP78_KLLA0D09559g or KLLA0E01167g or KLLA0E15423g

707. T02790 3832 0 0 0 0 C7 (1.03-(Methylthio)propionicacid(CYTO)+1.0ATP(CYTO)+1.0H2O(CYTO)=>1.03-(Methylthio)propionicacid(EXTR)+1.0Orthophosphate(CYTO)+1.0ADP(CYTO))
   C08276_3-(Methylthio)propionic acid [cytoplasmic] + C00002_ATP [cytoplasmic] + C00001 [cytoplasmic] -> C08276_3-(Methylthio)propionic acid [extracellular] + C00009_Orthophosphate [cytoplasmic] + C00008_ADP [cytoplasmic]
   Genes: DNF3_KLULA_DRS2_KLLA0E01651g or DRS2_KLULA_KLLA0A04015g or NEO1_KLULA_ALA2_KLLA0C08393g or SPF1_KLULA_KLLA0E22265g or YPK9_KLULA_KLLA0B08217g

708. T02790 1104 0 0 0 0 C7 (1.0Tetradecanoicacid(CYTO)+1.0ATP(CYTO)+1.0H2O(CYTO)=>1.0Tetradecanoicacid(EXTR)+1.0Orthophosphate(CYTO)+1.0ADP(CYTO))
   C06424_Tetradecanoic acid [cytoplasmic] + C00002_ATP [cytoplasmic] + C00001 [cytoplasmic] -> C06424_Tetradecanoic acid [extracellular] + C00009_Orthophosphate [cytoplasmic] + C00008_ADP [cytoplasmic]
   Genes: DNF3_KLULA_DRS2_KLLA0E01651g or DRS2_KLULA_KLLA0A04015g or NEO1_KLULA_ALA2_KLLA0C08393g or SPF1_KLULA_KLLA0E22265g or YPK9_KLULA_KLLA0B08217g

709. T02631 207 0 0 0 0 C7 (1.0Imidazole-4-acetaldehyde(CYTO)+1.0ATP(CYTO)+1.0H2O(CYTO)=>1.0Imidazole-4-acetaldehyde(EXTR)+1.0Orthophosphate(CYTO)+1.0ADP(CYTO))
   C05130_Imidazole-4-acetaldehyde [cytoplasmic] + C00002_ATP [cytoplasmic] + C00001 [cytoplasmic] -> C05130_Imidazole-4-acetaldehyde [extracellular] + C00009_Orthophosphate [cytoplasmic] + C00008_ADP [cytoplasmic]
   Genes: KLLA0D03476g or KLLA0D04059g or KLLA0F21692g or MDL2_KLULA_KLLA0D00748g or STE6_KLULA_KLLA0B14256g or YBT1_KLULA_KLLA0E00529g or YCF1_KLULA_KLLA0F20075g

710. T02631 229 0 0 0 0 C7 (1.0Methylimidazoleacetaldehyde(CYTO)+1.0ATP(CYTO)+1.0H2O(CYTO)=>1.0Methylimidazoleacetaldehyde(EXTR)+1.0Orthophosphate(CYTO)+1.0ADP(CYTO))
   C05827_Methylimidazole acetaldehyde [cytoplasmic] + C00002_ATP [cytoplasmic] + C00001 [cytoplasmic] -> C05827_Methylimidazole acetaldehyde [extracellular] + C00009_Orthophosphate [cytoplasmic] + C00008_ADP [cytoplasmic]
   Genes: KLLA0D03476g or KLLA0D04059g or KLLA0F21692g or MDL2_KLULA_KLLA0D00748g or STE6_KLULA_KLLA0B14256g or YBT1_KLULA_KLLA0E00529g or YCF1_KLULA_KLLA0F20075g

711. T02578 0 0 459 0 0 C7 (1.0ATP(CYTO)+1.0L-Asparagine(CYTO)+1.0H2O(CYTO)=>1.0Orthophosphate(CYTO)+1.0ADP(CYTO)+1.0L-Asparagine(EXTR))
   C00002_ATP [cytoplasmic] + C00152_L-Asparagine [cytoplasmic] + C00001 [cytoplasmic] -> C00009_Orthophosphate [cytoplasmic] + C00008_ADP [cytoplasmic] + C00152_L-Asparagine [extracellular]
   Genes: KLLA0D04554g or KLLA0F21692g

712. T00752 2 C7 (1.0L-Asparagine(EXTR)<=>1.0L-Asparagine(CYTO))
   C00152_L-Asparagine [extracellular] <-> C00152_L-Asparagine [cytoplasmic]
   Genes: KLLA0A04631g or KLLA0A10439g or KLLA0C00220g or KLLA0C18931g or KLLA0C19272g or KLLA0D19941g or KLLA0D19945g or KLLA0E09879g or KLLA0F13684g or KLLA0F17776g

713. T02699 0 0 459 0 0 C7 (1.0ATP(CYTO)+1.0L-Asparagine(EXTR)+1.0H2O(CYTO)=>1.0Orthophosphate(CYTO)+1.0ADP(CYTO)+1.0L-Asparagine(CYTO))
   C00002_ATP [cytoplasmic] + C00152_L-Asparagine [extracellular] + C00001 [cytoplasmic] -> C00009_Orthophosphate [cytoplasmic] + C00008_ADP [cytoplasmic] + C00152_L-Asparagine [cytoplasmic]
   Genes: KLLA0D03476g

714. T02790 3511 0 0 0 0 C7 (1.02-Butenoate(CYTO)+1.0ATP(CYTO)+1.0H2O(CYTO)=>1.02-Butenoate(EXTR)+1.0Orthophosphate(CYTO)+1.0ADP(CYTO))
   C01771_2-Butenoate [cytoplasmic] + C00002_ATP [cytoplasmic] + C00001 [cytoplasmic] -> C01771_2-Butenoate [extracellular] + C00009_Orthophosphate [cytoplasmic] + C00008_ADP [cytoplasmic]
   Genes: DNF3_KLULA_DRS2_KLLA0E01651g or DRS2_KLULA_KLLA0A04015g or NEO1_KLULA_ALA2_KLLA0C08393g or SPF1_KLULA_KLLA0E22265g or YPK9_KLULA_KLLA0B08217g

715. T02631 292 0 0 0 0 C7 (1.0L-Histidinal(CYTO)+1.0ATP(CYTO)+1.0H2O(CYTO)=>1.0L-Histidinal(EXTR)+1.0Orthophosphate(CYTO)+1.0ADP(CYTO))
   C01929_L-Histidinal [cytoplasmic] + C00002_ATP [cytoplasmic] + C00001 [cytoplasmic] -> C01929_L-Histidinal [extracellular] + C00009_Orthophosphate [cytoplasmic] + C00008_ADP [cytoplasmic]
   Genes: KLLA0D03476g or KLLA0D04059g or KLLA0F21692g or MDL2_KLULA_KLLA0D00748g or STE6_KLULA_KLLA0B14256g or YBT1_KLULA_KLLA0E00529g or YCF1_KLULA_KLLA0F20075g

716. T02631 281 0 0 0 0 C7 (1.0Imidazole-4-acetate(CYTO)+1.0ATP(CYTO)+1.0H2O(CYTO)=>1.0Imidazole-4-acetate(EXTR)+1.0Orthophosphate(CYTO)+1.0ADP(CYTO))
   C02835_Imidazole-4-acetate [cytoplasmic] + C00002_ATP [cytoplasmic] + C00001 [cytoplasmic] -> C02835_Imidazole-4-acetate [extracellular] + C00009_Orthophosphate [cytoplasmic] + C00008_ADP [cytoplasmic]
   Genes: KLLA0D03476g or KLLA0D04059g or KLLA0F21692g or MDL2_KLULA_KLLA0D00748g or STE6_KLULA_KLLA0B14256g or YBT1_KLULA_KLLA0E00529g or YCF1_KLULA_KLLA0F20075g

717. T02494 0 0 81 0 0 C7 (1.0ATP(CYTO)+1.0H2O(CYTO)+1.0Acetoacetyl-[acp](CYTO)=>1.0Orthophosphate(CYTO)+1.0ADP(CYTO)+1.0Acetoacetyl-[acp](EXTR))
   C00002_ATP [cytoplasmic] + C00001 [cytoplasmic] + C05744_Acetoacetyl-[acp] [cytoplasmic] -> C00009_Orthophosphate [cytoplasmic] + C00008_ADP [cytoplasmic] + C05744_Acetoacetyl-[acp] [extracellular]
   Genes: ATP18_KLULA_KLLA0B04400g or COX7_KLULA_KLLA0B08712g or KLLA0A05841g or KLLA0B03091g or KLLA0B05786g or KLLA0B11187g or KLLA0C09823g or KLLA0C11957g or KLLA0C15587g or KLLA0D08536g or KLLA0E01145g or KLLA0E02025g or KLLA0E11705g or KLLA0E19823g or KLLA0E24553g or KLLA0F02057g or KLLA0F26829g or SDH4_KLULA_KLLA0D18117g or TIM18_KLULA_KLLA0F25080g

718. T00016 2827 C9 (1.0D-Glucuronate(CYTO)<=>1.0D-Glucuronate(EXTR))
   C00191_D-Glucuronate [cytoplasmic] <-> C00191_D-Glucuronate [extracellular]
   Genes: GRP78_KLLA0D09559g or KLLA0E15423g

719. T00016 4590 C4 (1.02-Methylcitrate(MITO)<=>1.02-Methylcitrate(CYTO))
   C02225_2-Methylcitrate [mitochondrial] <-> C02225_2-Methylcitrate [cytoplasmic]
   Genes: KLLA0E15423g

720. T00016 1848 C9 (1.0N-(5-Phospho-D-ribosyl)anthranilate(CYTO)<=>1.0N-(5-Phospho-D-ribosyl)anthranilate(EXTR))
   C04302_N-(5-Phospho-D-ribosyl)anthranilate [cytoplasmic] <-> C04302_N-(5-Phospho-D-ribosyl)anthranilate [extracellular]
   Genes: GRP78_KLLA0D09559g or KLLA0E15423g

721. T00120 292 C4 (1.0L-erythro-4-Hydroxyglutamate(MITO)=>1.0L-erythro-4-Hydroxyglutamate(CYTO))
   C05947_L-erythro-4-Hydroxyglutamate [mitochondrial] -> C05947_L-erythro-4-Hydroxyglutamate [cytoplasmic]
   Genes: KLLA0F15325g

722. T00120 2897 C4 (1.0Homoisocitrate(MITO)=>1.0Homoisocitrate(CYTO))
   C05662_Homoisocitrate [mitochondrial] -> C05662_Homoisocitrate [cytoplasmic]
   Genes: KLLA0F15325g

723. T00016 2038 C9 (1.05-Guanidino-2-oxopentanoate(EXTR)=>1.05-Guanidino-2-oxopentanoate(CYTO))
   C03771_5-Guanidino-2-oxopentanoate [extracellular] -> C03771_5-Guanidino-2-oxopentanoate [cytoplasmic]
   Genes: GRP78_KLLA0D09559g or KLLA0E15423g

724. T00016 2040 C9 (1.0Phenylpyruvate(CYTO)<=>1.0Phenylpyruvate(EXTR))
   C00166_Phenylpyruvate [cytoplasmic] <-> C00166_Phenylpyruvate [extracellular]
   Genes: GRP78_KLLA0D09559g or KLLA0E15423g

725. T00016 2051 C9 (1.03-(4-Hydroxyphenyl)pyruvate(CYTO)<=>1.03-(4-Hydroxyphenyl)pyruvate(EXTR))
   C01179_3-(4-Hydroxyphenyl)pyruvate [cytoplasmic] <-> C01179_3-(4-Hydroxyphenyl)pyruvate [extracellular]
   Genes: GRP78_KLLA0D09559g or KLLA0E15423g

726. T00016 2255 C9 (1.0Ascorbate(CYTO)<=>1.0Ascorbate(EXTR))
   C00072_Ascorbate [cytoplasmic] <-> C00072_Ascorbate [extracellular]
   Genes: GRP78_KLLA0D09559g or KLLA0E15423g

727. T00016 2088 C9 (1.05-Amino-2-oxopentanoicacid(CYTO)<=>1.05-Amino-2-oxopentanoicacid(EXTR))
   C01110_5-Amino-2-oxopentanoic acid [cytoplasmic] <-> C01110_5-Amino-2-oxopentanoic acid [extracellular]
   Genes: GRP78_KLLA0D09559g or KLLA0E15423g

728. T00138 9 C7 (1.0D-Galactose(EXTR)<=>1.0D-Galactose(CYTO))
   C00124_D-Galactose [extracellular] <-> C00124_D-Galactose [cytoplasmic]
   Genes: FRT1_KLLA0E09021g or HGT1_KLLA0A11110g or KLLA0A03223g or KLLA0B00264g or KLLA0C12309g or KLLA0D00253g or KLLA0D00374g or KLLA0D05379g or KLLA0D19953g or KLLA0E00287g or KLLA0E01783g or KLLA0E03037g or KLLA0E06755g or KLLA0E14653g or KLLA0E20945g or KLLA0E25015g or KLLA0F05181g or KLLA0F06853g or KLLA0F26246g or LAC12_KLLA0B14861g or RAG1_KLLA0D13310g

729. T00136 C7 (1.0myo-Inositol(EXTR)<=>1.0myo-Inositol(CYTO))
   C00137_myo-Inositol [extracellular] <-> C00137_myo-Inositol [cytoplasmic]
   Genes: KLLA0D00374g or KLLA0E14653g or KLLA0E25015g or LAC12_KLLA0B14861g

730. T00016 2291 C9 (1.02-Dehydropantoate(EXTR)=>1.02-Dehydropantoate(CYTO))
   C00966_2-Dehydropantoate [extracellular] -> C00966_2-Dehydropantoate [cytoplasmic]
   Genes: GRP78_KLLA0D09559g or KLLA0E15423g

731. T Glycolaldehyde C7 (1.0Glycolaldehyde(EXTR)<=>1.0Glycolaldehyde(CYTO))
   C00266_Glycolaldehyde [extracellular] <-> C00266_Glycolaldehyde [cytoplasmic]

732. T00120 2474 C4 (1.02-(alpha-Hydroxyethyl)thiaminediphosphate(MITO)=>1.02-(alpha-Hydroxyethyl)thiaminediphosphate(CYTO))
   C05125_2-(alpha-Hydroxyethyl)thiamine diphosphate [mitochondrial] -> C05125_2-(alpha-Hydroxyethyl)thiamine diphosphate [cytoplasmic]
   Genes: KLLA0F15325g

733. T PA C8 (1.0Proteinasparagine(CYTO)<=>1.0Proteinasparagine(E.R.))
   C03021_Protein asparagine [cytoplasmic] <-> C03021_Protein asparagine [endoplasmic_reticulum]

734. T00120 2475 C4 (1.0Thiamindiphosphate(MITO)=>1.0Thiamindiphosphate(CYTO))
   C00068_Thiamin diphosphate [mitochondrial] -> C00068_Thiamin diphosphate [cytoplasmic]
   Genes: KLLA0F15325g

735. T Phosphatidate C4 (1.0Phosphatidate(CYTO)<=>1.0Phosphatidate(MITO))
   C00416_Phosphatidate [mitochondrial] <-> C00416_Phosphatidate [cytoplasmic]

736. T01189 C9 (1.0dTTP(EXTR)+1.0dTMP(CYTO)<=>1.0dTTP(CYTO)+1.0dTMP(EXTR))
   C00459_dTTP [extracellular] + C00364_dTMP [cytoplasmic] <-> C00459_dTTP [cytoplasmic] + C00364_dTMP [extracellular]
   Genes: KLLA0B12826g or KLLA0E02817g or KLLA0E09703g or KLLA0F04697g

737. T01188 C9 (1.0dTTP(EXTR)+1.0dTDP(CYTO)<=>1.0dTTP(CYTO)+1.0dTDP(EXTR))
   C00459_dTTP [extracellular] + C00363_dTDP [cytoplasmic] <-> C00459_dTTP [cytoplasmic] + C00363_dTDP [extracellular]
   Genes: KLLA0B12826g or KLLA0E02817g or KLLA0E09703g or KLLA0F04697g

738. T01188 C4 (1.0dTTP(CYTO)+1.0dTDP(MITO)<=>1.0dTTP(MITO)+1.0dTDP(CYTO))
   C00459_dTTP [cytoplasmic] + C00363_dTDP [mitochondrial] <-> C00459_dTTP [mitochondrial] + C00363_dTDP [cytoplasmic]
   Genes: KLLA0B12826g or KLLA0D14036g or KLLA0E02817g or KLLA0E09703g or KLLA0F04697g

739. T O2 C7 (O2(EXTR)<=>O2(CYTO))
   C00007_Oxygen [extracellular] <-> C00007_Oxygen [cytoplasmic]

740. T O2 C4 (O2(CYTO)<=>O2(MITO))
   C00007_Oxygen [cytoplasmic] <-> C00007_Oxygen [mitochondrial]

741. T butanoyl-coa C4 (1.0Butanoyl-coa(CYTO)<=>1.0Butanoyl-coa(MITO))
   C00136_Butanoyl-CoA [cytoplasmic] <-> C00136_Butanoyl-CoA [mitochondrial]

742. T G00009 C8 (1.0G00009(CYTO)<=>1.0G00009(E.R.))
   G00009 [cytoplasmic] <-> G00009 [endoplasmic_reticulum]

743. T G00006 C8 (1.0G00006(CYTO)<=>1.0G00006(E.R.))
   G00006 [cytoplasmic] <-> G00006 [endoplasmic_reticulum]

744. T DPDM C8 (1.0DolichylphosphateD-mannose(CYTO)<=>1.0DolichylphosphateD-mannose(E.R.))
   G10617_Dolichyl phosphate D-mannose [cytoplasmic] <-> G10617_Dolichyl phosphate D-mannose [endoplasmic_reticulum]

745. T01306 C4 (1.0ITP(CYTO)+1.0IDP(MITO)<=>1.0ITP(MITO)+1.0IDP(CYTO))
   C00081_ITP [cytoplasmic] + C00104_IDP [mitochondrial] <-> C00081_ITP [mitochondrial] + C00104_IDP [cytoplasmic]
   Genes: KLLA0D04950g or KLLA0D07073g

746. T00129 18 C7 (1.0beta-Alanine(EXTR)=>1.0beta-Alanine(CYTO))
   C00099_beta-Alanine [extracellular] -> C00099_beta-Alanine [cytoplasmic]
   Genes: KLLA0A03883g or KLLA0A10681g or KLLA0C13233g or KLLA0C15961g or KLLA0E21759g or KLLA0F19448g

747. T00016 1423 C9 (1.0Octadecanoicacid(CYTO)<=>1.0Octadecanoicacid(EXTR))
   C01530_Octadecanoic acid [cytoplasmic] <-> C01530_Octadecanoic acid [extracellular]
   Genes: GRP78_KLLA0D09559g

748. T00120 836 C4 (1.0Linoleate(MITO)=>1.0Linoleate(CYTO))
   C01595_Linoleate [mitochondrial] -> C01595_Linoleate [cytoplasmic]
   Genes: KLLA0F15325g

749. T00821 72 C4 (1.0Linoleate(CYTO)<=>1.0Linoleate(MITO))
   C01595_Linoleate [cytoplasmic] <-> C01595_Linoleate [mitochondrial]
   Genes: KLLA0E15423g

750. T00120 2276 C4 (1.0Acetate(MITO)=>1.0Acetate(CYTO))
   C00033_Acetate [mitochondrial] -> C00033_Acetate [cytoplasmic]
   Genes: KLLA0F15325g

751. T02384 C9 (1.0Acetate(EXTR)<=>1.0Acetate(CYTO))
   C00033_Acetate [extracellular] <-> C00033_Acetate [cytoplasmic]
   Genes: GRP78_KLLA0D09559g or KLLA0A00242g or KLLA0E01167g or KLLA0E02905g or KLLA0E02927g or KLLA0E11881g or KLLA0E15423g

752. T02384 C4 (1.0Acetate(CYTO)<=>1.0Acetate(MITO))
   C00033_Acetate [cytoplasmic] <-> C00033_Acetate [mitochondrial]
   Genes: KLLA0E15423g

753. T02217 C7 (1.0GDP-mannose(EXTR)+1.0GMP(CYTO)<=>1.0GDP-mannose(CYTO)+1.0GMP(EXTR))
   C00096_GDP-mannose [extracellular] + C00144_GMP [cytoplasmic] <-> C00096_GDP-mannose [cytoplasmic] + C00144_GMP [extracellular]
   Genes: KLLA0A01364g

754. T01918 87 C7 (1.0GMP(EXTR)<=>1.0GMP(CYTO))
   C00144_GMP [extracellular] <-> C00144_GMP [cytoplasmic]
   Genes: KLLA0F15862g

755. T00016 4798 C9 (1.0Thiosulfate(CYTO)<=>1.0Thiosulfate(EXTR))
   C00320_Thiosulfate [cytoplasmic] <-> C00320_Thiosulfate [extracellular]
   Genes: GRP78_KLLA0D09559g

756. T00016 4760 C9 (1.0Selenite(CYTO)<=>1.0Selenite(EXTR))
   C05684_Selenite [cytoplasmic] <-> C05684_Selenite [extracellular]
   Genes: GRP78_KLLA0D09559g

757. T00016 2683 C9 (1.0D-Gluconicacid(CYTO)<=>1.0D-Gluconicacid(EXTR))
   C00257_D-Gluconic acid [cytoplasmic] <-> C00257_D-Gluconic acid [extracellular]
   Genes: GRP78_KLLA0D09559g or KLLA0E15423g

758. T00016 2074 C9 (1.0Pyruvate(CYTO)<=>1.0Pyruvate(EXTR))
   C00022_Pyruvate [cytoplasmic] <-> C00022_Pyruvate [extracellular]
   Genes: GRP78_KLLA0D09559g or KLLA0E15423g

759. T00582 C7 (1.0L-Leucine(CYTO)<=>1.0L-Leucine(EXTR))
   C00123_L-Leucine [cytoplasmic] <-> C00123_L-Leucine [extracellular]
   Genes: KLLA0C01188g

760. T00129 20 C7 (1.0Histamine(CYTO)=>1.0Histamine(EXTR))
   C00388_Histamine [cytoplasmic] -> C00388_Histamine [extracellular]
   Genes: KLLA0A03883g or KLLA0A10681g or KLLA0C13233g or KLLA0C15961g or KLLA0E21759g or KLLA0F19448g

Subsystem: Transporters pathway